315405.0 (lanl/friendlyNets): Pyrimidine metabolism
Organism: Streptococcus gallolyticus
51 reactions and 30 genes.
The model file names no subsystems; reactions are grouped by the subsystem or pathway that their identifiers have in BiGG, VMH, KEGG or MetaCyc, so a group may be only a fragment of its pathway.

1. ATP:CMP phosphotransferase, EC 2.7.4.14, 2.7.4.25
   CMP + ATP + H+ <=> CDP + ADP  (cytosol)
   Genes: QIX74626.1

2. 2'-Deoxycytidine diphosphate:oxidized-thioredoxin 2'-oxidoreductase, EC 1.17.4.1
   CDP + trdrd => H2O + dCDP + trdox  (cytosol)
   Genes: QIX73979.1 and QIX73592.1 and QIX73980.1

3. ATP:dCDP phosphotransferase, EC 2.7.4.6
   dCDP + ATP <=> dCTP + ADP  (cytosol)
   Genes: QIX74679.1

4. dCTP:cytidine 5'-phosphotransferase, EC 2.7.1.48
   Cytidine + dCTP <=> CMP + H+ + dCDP  (cytosol)
   Genes: QIX74029.1

5. ATP:dCMP phosphotransferase, EC 2.7.4.14, 2.7.4.25
   dCMP + ATP + H+ <=> ADP + dCDP  (cytosol)
   Genes: QIX74626.1

6. dCTP:uridine 5'-phosphotransferase, EC 2.7.1.48
   Uridine + dCTP <=> H+ + UMP + dCDP  (cytosol)
   Genes: QIX74029.1

7. dATP:uridine 5'-phosphotransferase, EC 2.7.1.48
   dATP + Uridine <=> dADP + H+ + UMP  (cytosol)
   Genes: QIX74029.1

8. dGTP:uridine 5'-phosphotransferase, EC 2.7.1.48
   dGTP + Uridine <=> H+ + UMP + dGDP  (cytosol)
   Genes: QIX74029.1

9. ATP:UMP phosphotransferase, EC 2.7.4.14, 2.7.4.22, 2.7.4.4
   ATP + H+ + UMP <=> ADP + UDP  (cytosol)
   Genes: QIX74836.1

10. dUTP:uridine 5'-phosphotransferase, EC 2.7.1.48
   Uridine + dUTP <=> H+ + UMP + dUDP  (cytosol)
   Genes: QIX74029.1

11. ITP:uridine 5'-phosphotransferase, EC 2.7.1.48
   ITP + Uridine <=> H+ + IDP + UMP  (cytosol)
   Genes: QIX74029.1

12. ITP:cytidine 5'-phosphotransferase, EC 2.7.1.48
   ITP + Cytidine <=> IDP + CMP + H+  (cytosol)
   Genes: QIX74029.1

13. dUTP:cytidine 5'-phosphotransferase, EC 2.7.1.48
   dUTP + Cytidine <=> dUDP + CMP + H+  (cytosol)
   Genes: QIX74029.1

14. ATP:dUDP phosphotransferase, EC 2.7.4.6
   ATP + dUDP <=> ADP + dUTP  (cytosol)
   Genes: QIX74679.1

15. dUTP nucleotidohydrolase, EC 3.6.1.19, 3.6.1.23
   H2O + dUTP => PPi + 2 H+ + dUMP  (cytosol)
   Genes: QIX73307.1

16. ATP:dUMP phosphotransferase, EC 2.7.4.4, 2.7.4.9
   ATP + H+ + dUMP <=> ADP + dUDP  (cytosol)
   Genes: QIX74884.1

17. 5,10-Methylenetetrahydrofolate:dUMP C-methyltransferase, EC 2.1.1.45
   5-10-Methylenetetrahydrofolate + dUMP => dTMP + Dihydrofolate  (cytosol)
   Genes: QIX74537.1

18. ATP:dTMP phosphotransferase, EC 2.7.4.12, 2.7.4.13, 2.7.4.9
   ATP + H+ + dTMP <=> ADP + dTDP  (cytosol)
   Genes: QIX74884.1

19. ATP:dTDP phosphotransferase, EC 2.7.4.6
   ATP + dTDP <=> ADP + TTP  (cytosol)
   Genes: QIX74679.1

20. dTTP:uridine 5'-phosphotransferase, EC 2.7.1.48
   Uridine + TTP => H+ + UMP + dTDP  (cytosol)
   Genes: QIX74029.1

21. dTTP:cytidine 5'-phosphotransferase, EC 2.7.1.48
   TTP + Cytidine => CMP + H+ + dTDP  (cytosol)
   Genes: QIX74029.1

22. dGTP:cytidine 5'-phosphotransferase, EC 2.7.1.48
   dGTP + Cytidine <=> CMP + H+ + dGDP  (cytosol)
   Genes: QIX74029.1

23. dATP:cytidine 5'-phosphotransferase, EC 2.7.1.48
   dATP + Cytidine <=> CMP + H+ + dADP  (cytosol)
   Genes: QIX74029.1

24. NADPH:oxidized-thioredoxin oxidoreductase, EC 1.6.4.5, 1.8.1.9
   NADPH + H+ + trdox <=> NADP + trdrd  (cytosol)
   Genes: QIX73808.1 or QIX74585.1

25. 2'-Deoxyuridine 5'-triphosphate:oxydized-thioredoxin 2'-oxidoreductase, EC 1.17.4.2
   trdrd + CTP => trdox + H2O + dCTP  (cytosol)
   Genes: QIX73370.1

26. 2'-Deoxyuridine 5'-triphosphate:oxydized-thioredoxin 2'-oxidoreductase, EC 1.17.4.2
   UTP + trdrd => H2O + dUTP + trdox  (cytosol)
   Genes: QIX73370.1

27. 2'-Deoxyuridine 5'-diphosphate:oxidized-thioredoxin 2'-oxidoreductase, EC 1.17.4.1
   UDP + trdrd => H2O + dUDP + trdox  (cytosol)
   Genes: QIX73979.1 and QIX73592.1 and QIX73980.1

28. ATP:CDP phosphotransferase, EC 2.7.4.6
   ATP + CDP <=> ADP + CTP  (cytosol)
   Genes: QIX74679.1

29. ATP:2'-deoxy-5-hydroxymethylcytidine-5'-diphosphate phosphotransferase, EC 2.7.4.6
   2'-Deoxy-5-hydroxymethylcytidine-5'-diphosphate + ATP => 2'-Deoxy-5-hydroxymethylcytidine-5'-triphosphate + ADP  (cytosol)
   Genes: QIX74679.1

30. dCMP aminohydrolase, EC 3.5.4.12
   H2O + H+ + dCMP => dUMP + NH3  (cytosol)
   Genes: QIX73130.1

31. (S)-Dihydroorotate amidohydrolase, EC 3.5.2.3
   S-Dihydroorotate + H2O <=> N-Carbamoyl-L-aspartate + H+  (cytosol)
   Genes: QIX74218.1

32. GTP:cytidine 5'-phosphotransferase, EC 2.7.1.-, 2.7.1.48
   GTP + Cytidine => GDP + CMP + H+  (cytosol)
   Genes: QIX74029.1

33. ATP:deoxyuridine 5'-phosphotransferase, EC 2.7.1.21
   Deoxyuridine + ATP => ADP + H+ + dUMP  (cytosol)
   Genes: QIX74269.1

34. hydrogen-carbonate:L-glutamine amido-ligase (ADP-forming, carbamate-phosphorylating), EC 6.3.5.5
   H2O + 2 ATP + L-Glutamine + H2CO3 => 2 ADP + Phosphate + L-Glutamate + 2 H+ + Carbamoylphosphate  (cytosol)
   Genes: QIX74597.1 and QIX74598.1

35. Carbamoyl-phosphate:L-aspartate carbamoyltransferase, EC 2.1.3.2
   L-Aspartate + Carbamoylphosphate => Phosphate + H+ + N-Carbamoyl-L-aspartate  (cytosol)
   Genes: QIX74599.1

36. ATP:cytidine 5'-phosphotransferase, EC 2.7.1.-, 2.7.1.213, 2.7.1.48
   ATP + Cytidine => ADP + CMP + H+  (cytosol)
   Genes: QIX74029.1

37. Uridine:phosphate alpha-D-ribosyltransferase, EC 2.4.2.2, 2.4.2.3
   Phosphate + Uridine <=> Uracil + Ribose 1-phosphate  (cytosol)
   Genes: QIX73844.1

38. UMP:diphosphate phospho-alpha-D-ribosyltransferase, EC 2.4.2.9
   Uracil + PRPP => PPi + H+ + UMP  (cytosol)
   Genes: QIX74601.1 and QIX74894.1

39. deoxyuridine:orthophosphate 2-deoxy-D-ribosyltransferase, EC 2.4.2.1, 2.4.2.23, 2.4.2.3
   Phosphate + Deoxyuridine <=> Uracil + deoxyribose-1-phosphate  (cytosol)
   Genes: QIX74186.1 or QIX74183.1

40. (S)-dihydroorotate:NAD+ oxidoreductase, EC 1.3.1.14, 1.3.3.2
   NAD + S-Dihydroorotate <=> NADH + H+ + Orotate  (cytosol)
   Genes: QIX74210.1 or QIX74211.1

41. Orotidine-5'-phosphate:diphosphate phospho-alpha-D-ribosyl-transferase, EC 2.4.2.10
   Orotate + PRPP => PPi + H+ + Orotidylic acid  (cytosol)
   Genes: QIX74214.1

42. orotidine-5'-phosphate carboxy-lyase (UMP-forming), EC 4.1.1.23
   Orotidylic acid + H+ => UMP + CO2  (cytosol)
   Genes: QIX74212.1

43. ATP:thymidine 5'-phosphotransferase, EC 2.7.1.21
   Thymidine + ATP => dTMP + ADP + H+  (cytosol)
   Genes: QIX74269.1

44. GTP:uridine 5'-phosphotransferase, EC 2.7.1.48
   GTP + Uridine => GDP + H+ + UMP  (cytosol)
   Genes: QIX74029.1

45. ATP:uridine 5'-phosphotransferase, EC 2.7.1.48
   ATP + Uridine => ADP + H+ + UMP  (cytosol)
   Genes: QIX74029.1

46. ATP:UDP phosphotransferase, EC 2.7.4.6
   ATP + UDP <=> ADP + UTP  (cytosol)
   Genes: QIX74679.1

47. UTP:uridine 5'-phosphotransferase, EC 2.7.1.48
   UTP + Uridine => UDP + H+ + UMP  (cytosol)
   Genes: QIX74029.1

48. UTP:L-glutamine amido-ligase (ADP-forming), EC 6.3.4.2
   H2O + ATP + L-Glutamine + UTP => ADP + Phosphate + L-Glutamate + CTP + 2 H+  (cytosol)
   Genes: QIX73686.1

49. UTP:ammonia ligase(ADP-forming), EC 6.3.4.2
   ATP + NH3 + UTP => ADP + Phosphate + CTP + 2 H+  (cytosol)
   Genes: QIX73686.1

50. UTP:cytidine 5'-phosphotransferase, EC 2.7.1.48
   UTP + Cytidine => UDP + CMP + H+  (cytosol)
   Genes: QIX74029.1

51. 3-hydroxypropionate:NADP+ oxidoreductase, EC 1.1.1.-, 1.1.1.298
   Hydracrylic acid + NADP <=> 3-Oxopropanoate + NADPH + H+  (cytosol)
   Genes: QIX74258.1